One subsystem of KBase model GCF_001262035.1, a genome-scale metabolic model of Aggregatibacter aphrophilus: 9 reactions and 6 genes.
The model file names no subsystems; reactions are grouped by the subsystem or pathway that their identifiers have in BiGG, VMH, KEGG or MetaCyc, so a group may be only a fragment of its pathway.

1. D-ribulose 5-phosphate formate-lyase (L-3,4-dihydroxybutan-2-one 4-phosphate-forming), EC 4.1.99.12
   D-Ribulose5-phosphate => Formate + H+ + 3-4-dihydroxy-2-butanone4-phosphate  (cytosol)
   Genes: ADJ80_RS07355 and ADJ80_RS01965

2. 5-amino-6-(D-ribitylamino)uracil butanedionetransferase, EC 2.5.1.78
   4--1-D-Ribitylamino-5-aminouracil + 3-4-dihydroxy-2-butanone4-phosphate <=> 2 H2O + Phosphate + H+ + 6-7-Dimethyl-8--1-D-ribityllumazine  (cytosol)
   Genes: ADJ80_RS07625

3. 6,7-Dimethyl-8-(1-D-ribityl)lumazine:6,7-dimethyl-8-(1-D-ribityl)lumazine 2,3-butanediyltransferase, EC 2.5.1.9
   H+ + 2 6-7-Dimethyl-8--1-D-ribityllumazine => Riboflavin + 4--1-D-Ribitylamino-5-aminouracil  (cytosol)
   Genes: ADJ80_RS08590

4. ATP:riboflavin 5'-phosphotransferase, EC 2.7.1.26
   ATP + Riboflavin <=> ADP + FMN + H+  (cytosol)
   Genes: ADJ80_RS04370

5. ATP:FMN adenylyltransferase, EC 2.7.7.2
   ATP + FMN => PPi + FAD  (cytosol)
   Genes: ADJ80_RS04370

6. GTP 7,8-8,9-dihydrolase (diphosphate-forming), EC 3.5.4.25
   3 H2O + GTP => PPi + Formate + 3 H+ + 2,5-Diamino-6-(5'-phosphoribosylamino)-4-pyrimidineone  (cytosol)
   Genes: ADJ80_RS07355

7. 2,5-Diamino-6-hydroxy-4-(5-phosphoribosylamino)-pyrimidine 2-aminohydrolase, EC 3.5.4.26
   H2O + H+ + 2,5-Diamino-6-(5'-phosphoribosylamino)-4-pyrimidineone => NH3 + 5-Amino-6--5-phosphoribosylaminouracil  (cytosol)
   Genes: ADJ80_RS09410

8. 5-amino-6-(5-phosphoribitylamino)uracil:NADP+ 1'-oxidoreductase, EC 1.1.1.193
   NADP + 5-Amino-6--5-phosphoribitylaminouracil <=> NADPH + H+ + 5-Amino-6--5-phosphoribosylaminouracil  (cytosol)
   Genes: ADJ80_RS09410

9. pyrimidine phosphatase, EC 3.1.3.-, 3.1.3.104
   H2O + 5-Amino-6--5-phosphoribitylaminouracil => Phosphate + 4--1-D-Ribitylamino-5-aminouracil  (cytosol)

Subsystem: Riboflavin metabolism